Lysine metabolism in Streptococcus agalactiae STIR CD 26
Subsystem of AGORA2 Streptococcus agalactiae STIR CD 26, a genome-scale metabolic model of Streptococcus agalactiae STIR CD 26, version 2.01. It holds 5 reactions and 4 genes.

1. Lysine biosynthesis AAA pathway 2/AcetylCoA to Lysine (ACCOALYS2)
   N2-Acetyl-L-aminoadipyl-delta-phosphate + NADPH => N2-Acetyl-L-aminoadipate semialdehyde + NADP+ + phosphate  (cytosol)
   Genes: WP_000542450.1 or SAG0130_RS112090

2. N2-(D-1-carboxylethyl)-L-lysine:NADP+ oxidoreductase (L-lysine-forming) (CELYSOR)
   H2O + Lysopine + NADP+ <=> H+ + L-lysine + NADPH + Pyruvate  (cytosol)
   Genes: WP_001865901.1 or SAG0130_RS115040

3. dihydrodipicolinate synthase (DHDPS), EC 4.3.3.7
   L-Aspartate 4-semialdehyde + Pyruvate => 2,3-Dihydrodipicolinate + 2 H2O + H+  (cytosol)

4. dihydrodipicolinate reductase (NADPH) (DHDPRy), EC 1.3.1.26
   2,3-Dihydrodipicolinate + H+ + NADPH => NADP+ + 2,3,4,5-Tetrahydrodipicolinate  (cytosol)

5. 2,3,4,5-Tetrahydrodipicolinate conversion to L-2-Amino-6-oxopimelate (spontaneous) (L2A6OD2s)
   H2O + H+ + 2,3,4,5-Tetrahydrodipicolinate => L-2-Amino-6-oxopimelate  (cytosol)

Genes: WP_000542450.1, SAG0130_RS112090, WP_001865901.1, SAG0130_RS115040